Pyrimidine metabolism in Saccharomyces cerevisiae S288C
Subsystem of The Consensus Genome-Scale Metabolic Model of Yeast (hongzhonglu/digital_cell_course), a genome-scale metabolic model of Saccharomyces cerevisiae S288C. It holds 54 reactions and 24 genes.

1. carbamoyl-phosphate synthase (glutamine-hydrolysing) (r_0250), EC 2.1.3.2, 6.3.5.5
   2 ATP + bicarbonate + H2O + L-glutamine → 2 ADP + carbamoyl phosphate + 2 H+ + L-glutamate + phosphate  (cytoplasm)
   Genes: URA2 [YJL130C] and CPA2 [YJR109C] and CPA1 [YOR303W]

2. aspartate carbamoyltransferase (r_0214), EC 2.1.3.2, 6.3.5.5
   carbamoyl phosphate + L-aspartate → H+ + N-carbamoyl-L-aspartate + phosphate  (cytoplasm)
   Genes: URA2 [YJL130C]

3. dihydroorotase (r_0349), EC 3.5.2.3
   (S)-dihydroorotate + H2O ⇌ H+ + N-carbamoyl-L-aspartate  (cytoplasm)
   Genes: URA4 [YLR420W]
   Evidence: PMID 2897615

4. dCMP deaminase (r_0326), EC 3.5.4.12
   dCMP + H+ + H2O ⇌ ammonium + dUMP  (cytoplasm)
   Genes: DCD1 [YHR144C]

5. thymidylate synthase (r_1045), EC 2.1.1.45
   5,10-methylenetetrahydrofolate + dUMP → dihydrofolic acid + dTMP  (cytoplasm)
   Genes: CDC21 [YOR074C]

6. uridylate kinase (dUMP) (r_1079), EC 2.7.4.14
   ATP + dUMP → ADP + dUDP  (cytoplasm)
   Genes: URA6 [YKL024C]

7. nucleoside diphosphate kinase (r_0803), EC 2.7.4.6
   ATP + dUDP ⇌ ADP + dUTP  (cytoplasm)
   Genes: YNK1 [YKL067W]

8. 5'-nucleotidase (dUMP) (r_1618)
   dUMP + H2O → 2'-deoxyuridine + phosphate  (cytoplasm)

9. deoxyuridine kinase (ATP:deoxyuridine) (r_1734)
   2'-deoxyuridine + ATP → ADP + dUMP + H+  (cytoplasm)

10. dihydoorotic acid dehydrogenase (r_0453), EC 1.3.98.1
   (S)-dihydroorotate + fumarate → orotate + succinate  (cytoplasm)
   Genes: URA1 [YKL216W]
   Evidence: PMID 1409592

11. orotate phosphoribosyltransferase (r_0820), EC 2.4.2.10
   diphosphate + orotidine 5'-(dihydrogen phosphate) ⇌ orotate + PRPP  (cytoplasm)
   Genes: URA5 [YML106W] or URA10 [YMR271C]

12. nucleoside diphosphatase (r_0790), EC 3.6.1.5
   H2O + UDP → H+ + phosphate + UMP  (cytoplasm)
   Genes: YND1 [YER005W]
   Evidence: PMID 10409709

13. UMP kinase (r_1072), EC 2.7.4.14
   ATP + UMP → ADP + UDP  (cytoplasm)
   Genes: URA6 [YKL024C]

14. nucleoside diphosphate kinase (r_0799), EC 2.7.4.6
   ATP + dTDP → ADP + dTTP  (cytoplasm)
   Genes: YNK1 [YKL067W]

15. nucleoside-diphosphate kinase (ATP:UDP) (r_0811), EC 2.7.4.6
   ATP + UDP → ADP + UTP  (cytoplasm)
   Genes: YNK1 [YKL067W]

16. CTP synthase (NH3) (r_0307), EC 6.3.4.2
   ammonium + ATP + UTP → ADP + CTP + 2 H+ + phosphate  (cytoplasm)
   Genes: URA7 [YBL039C] or URA8 [YJR103W]

17. nucleoside triphosphatase (r_0806), EC 3.6.1.5
   CTP + H2O → CDP + H+ + phosphate  (cytoplasm)
   Genes: YND1 [YER005W]

18. nucleoside diphosphatase (r_0792), EC 3.6.1.5
   CDP + H2O → CMP + H+ + phosphate  (cytoplasm)
   Genes: YND1 [YER005W]

19. nucleoside diphosphate kinase (r_0795), EC 2.7.4.6
   ATP + CDP → ADP + CTP  (cytoplasm)
   Genes: YNK1 [YKL067W]

20. ribonucleoside-triphosphate reductase (CTP) (r_0971)
   CTP + H+ + TRX1 → dCTP + H2O + TRX1 disulphide  (cytoplasm)
   Genes: TRX2 [YGR209C]
   Note: alternative MetaNetX ID MNXR137378 (PR #220) | model.S(601,742) curated (PR #222)

21. ribonucleotide reductase (r_0976), EC 1.17.4.1
   CDP + H+ + TRX1 → dCDP + H2O + TRX1 disulphide  (cytoplasm)
   Genes: RNR1 [YER070W] or RNR4 [YGR180C] or RNR3 [YIL066C] or RNR2 [YJL026W]
   Note: alternative MetaNetX ID MNXR137339 (PR #220) | model.S(601,747) curated (PR #222)

22. nucleoside diphosphate kinase (r_0797), EC 2.7.4.6
   ATP + dCDP → ADP + dCTP  (cytoplasm)
   Genes: YNK1 [YKL067W]

23. cytidylate kinase (dCMP) (r_1704)
   ATP + dCMP ⇌ ADP + dCDP  (cytoplasm)
   Genes: URA6 [YKL024C]

24. nucleoside triphosphatase (r_0805), EC 3.6.1.5
   H2O + UTP → H+ + phosphate + UDP  (cytoplasm)
   Genes: YND1 [YER005W]
   Evidence: PMID 10409709

25. ribonucleoside-triphosphate reductase (UTP) (r_0973)
   H+ + UTP + TRX1 → dUTP + H2O + TRX1 disulphide  (cytoplasm)
   Genes: TRX2 [YGR209C]
   Note: alternative MetaNetX ID MNXR137379 (PR #220) | model.S(601,744) curated (PR #222)

26. orotidine-5'-phosphate decarboxylase (r_0821), EC 4.1.1.23
   H+ + orotidine 5'-(dihydrogen phosphate) → carbon dioxide + UMP  (cytoplasm)
   Genes: URA3 [YEL021W]

27. ribonucleotide reductase (r_0977), EC 1.17.4.1
   CDP + H+ + TRX1 → dCDP + H2O + TRX1 disulphide  (nucleus)
   Genes: RNR1 [YER070W] or RNR4 [YGR180C] or RNR3 [YIL066C] or RNR2 [YJL026W]
   Note: alternative MetaNetX ID MNXR137339 (PR #220) | model.S(607,748) curated (PR #222)

28. UMP kinase (r_1073), EC 2.7.4.14
   ATP + UMP → ADP + UDP  (nucleus)
   Genes: URA6 [YKL024C]

29. uridylate kinase (dUMP) (r_1080), EC 2.7.4.14
   ATP + dUMP → ADP + dUDP  (nucleus)
   Genes: URA6 [YKL024C]

30. CMP nucleosidase (r_1690)
   CMP + H2O → cytosine + ribose-5-phosphate  (cytoplasm)

31. cytosine deaminase (r_0318), EC 3.5.4.1
   cytosine + H+ + H2O → ammonium + uracil  (cytoplasm)
   Genes: FCY1 [YPR062W]

32. pyrimidine-nucleoside phosphorylase (uracil) (r_2031)
   phosphate + uridine ⇌ alpha-D-ribose 1-phosphate(2-) + uracil  (cytoplasm)

33. cytidylate kinase (CMP) (r_1703)
   ATP + CMP → ADP + CDP  (cytoplasm)
   Genes: URA6 [YKL024C]

34. alkaline phosphatase (r_4357), EC 3.1.3.-
   H2O + uridine 2'-phosphate → phosphate + uridine  (cytoplasm)
   Note: added after the Biolog update (PR #149); rhea:37355;uridine 2'-phosphate_P Source

35. uridine kinase (ATP:uridine) (r_1077), EC 2.7.1.48
   ATP + uridine → ADP + H+ + UMP  (cytoplasm)
   Genes: DAS2 [YDR020C] or URK1 [YNR012W]

36. uridine kinase (GTP:uridine) (r_1078), EC 2.7.1.48
   GTP + uridine → GDP + H+ + UMP  (cytoplasm)
   Genes: DAS2 [YDR020C] or URK1 [YNR012W]

37. uridine hydrolase (r_4045), EC 3.2.2.3
   H2O + uridine → D-ribose + uracil  (cytoplasm)
   Genes: URH1 [YDR400W]
   Evidence: PMID 23670538

38. Uridine 3'-monophosphate phosphohydrolase (r_4359), EC 3.1.3.6
   H2O + 3'-UMP → phosphate + uridine  (cytoplasm)
   Note: added after the Biolog update (PR #149); rhea:27890;3'-UMP_P Source

39. alkaline phosphatase (r_4370), EC 3.1.3.-
   H2O + cytidine 2'-phosphate → cytidine + phosphate  (cytoplasm)
   Note: added after the Biolog update (PR #149); rhea:37351;cytidine 2'-phosphate_P Source

40. cytidine kinase (ATP) (r_4747), EC 2.7.1.48
   ATP + cytidine → ADP + CMP + H+  (cytoplasm)
   Genes: URK1 [YNR012W] or DAS2 [YDR020C]
   Note: New rxns from databases curation (PR #304)

41. cytidine nucleosidase (r_4756), EC 3.2.2.3
   cytidine + H2O → cytosine + D-ribose  (cytoplasm)
   Genes: URH1 [YDR400W]
   Note: New rxns from databases curation (PR #304)

42. deoxynucleotide 3'-phosphatase (r_4413), EC 3.1.3.34
   H2O + thymidine 3'-monophosphate → phosphate + thymidine  (cytoplasm)
   Note: added after the Biolog update (PR #149); rhea:37247;thymidine 3'-monophosphate_P Source

43. thymidine kinase (ATP:thymidine) (r_2074)
   ATP + thymidine → ADP + dTMP + H+  (cytoplasm)

44. nucleotide-specific phosphatase (thymidine 5'-monophosphate) (r_4436)
   H2O + thymidine 5'-monophosphate → phosphate + thymidine  (cytoplasm)
   Note: added after the Biolog update (PR #149); thymidine 5'-monophosphate_P Source

45. 5-methylcytosine deaminase (r_4764), EC 3.5.4.1
   H+ + H2O + 5-methylcytosine → ammonium + thymine  (cytoplasm)
   Genes: FCY1 [YPR062W]
   Note: New rxns from databases curation (PR #304)

46. nucleoside diphosphate kinase (r_4770), EC 2.7.4.6
   ATP + CDP → ADP + CTP  (mitochondrion)
   Genes: YNK1 [YKL067W]
   Note: New rxns from databases curation (PR #304)

47. nucleoside diphosphate kinase (r_4771), EC 2.7.4.6
   ATP + dADP → ADP + dATP  (mitochondrion)
   Genes: YNK1 [YKL067W]
   Note: New rxns from databases curation (PR #304)

48. nucleoside diphosphate kinase (r_4772), EC 2.7.4.6
   ATP + dCDP → ADP + dCTP  (mitochondrion)
   Genes: YNK1 [YKL067W]
   Note: New rxns from databases curation (PR #304)

49. nucleoside diphosphate kinase (r_4773), EC 2.7.4.6
   ATP + dGDP → ADP + dGTP  (mitochondrion)
   Genes: YNK1 [YKL067W]
   Note: New rxns from databases curation (PR #304)

50. nucleoside diphosphate kinase (r_4774), EC 2.7.4.6
   ATP + dTDP → ADP + dTTP  (mitochondrion)
   Genes: YNK1 [YKL067W]
   Note: New rxns from databases curation (PR #304)

51. nucleoside diphosphate kinase (r_4775), EC 2.7.4.6
   ATP + GDP → ADP + GTP  (mitochondrion)
   Genes: YNK1 [YKL067W]
   Note: New rxns from databases curation (PR #304)

52. nucleoside diphosphate kinase (r_4776), EC 2.7.4.6
   ATP + IDP → ADP + ITP  (mitochondrion)
   Genes: YNK1 [YKL067W]
   Note: New rxns from databases curation (PR #304)

53. nucleoside diphosphate kinase (r_4777), EC 2.7.4.6
   ATP + dIDP ⇌ ADP + dITP  (mitochondrion)
   Genes: YNK1 [YKL067W]
   Note: New rxns from databases curation (PR #304)

54. nucleoside diphosphate kinase (r_4778), EC 2.7.4.6
   ATP + dUDP ⇌ ADP + dUTP  (mitochondrion)
   Genes: YNK1 [YKL067W]
   Note: New rxns from databases curation (PR #304)